Histidine metabolism in Bifidobacterium dentium ATCC 27679
Subsystem of AGORA2 Bifidobacterium dentium ATCC 27679, a genome-scale metabolic model of Bifidobacterium dentium ATCC 27679, version 2.01. It holds 14 reactions and 16 genes.

1. ATP phosphoribosyltransferase (ATPPRT), EC 2.4.2.17
   ATP + 5-Phospho-alpha-D-ribose 1-diphosphate -> Diphosphate + 1-(5-Phosphoribosyl)-ATP  (cytosol)
   Genes: 871562.3.1501_1.peg

2. phosphoribosyl-ATP pyrophosphatase (PRATPP), EC 3.6.1.31
   Water + 1-(5-Phosphoribosyl)-ATP -> proton + Diphosphate + 1-(5-Phosphoribosyl)-AMP  (cytosol)
   Genes: 871562.3.1500_4.peg

3. phosphoribosyl-AMP cyclohydrolase (PRAMPC), EC 3.5.4.19
   Water + 1-(5-Phosphoribosyl)-AMP -> 1-(5-Phosphoribosyl)-5-[(5-phosphoribosylamino)methylideneamino]imidazole-4-carboxamide  (cytosol)
   Genes: 871562.3.1494_5.peg

4. 1-(5-phosphoribosyl)-5-[(5-phosphoribosylamino)methylideneamino)imidazole-4-carboxamide isomerase (PRMICI), EC 5.3.1.16
   1-(5-Phosphoribosyl)-5-[(5-phosphoribosylamino)methylideneamino]imidazole-4-carboxamide <-> 5-[(5-phospho-1-deoxyribulos-1-ylamino)methylideneamino]-1-(5-phosphoribosyl)imidazole-4-carboxamide  (cytosol)
   Genes: 871562.3.1192_6.peg

5. Imidazole-glycerol-3-phosphate synthase (IG3PS), EC 2.4.2.-
   L-glutamine + 5-[(5-phospho-1-deoxyribulos-1-ylamino)methylideneamino]-1-(5-phosphoribosyl)imidazole-4-carboxamide -> 5-Amino-1-(5-Phospho-D-ribosyl)imidazole-4-carboxamide + D-erythro-1-(Imidazol-4-yl)glycerol 3-phosphate + L-glutamate + proton  (cytosol)
   Genes: 871562.3.1191_7.peg

6. imidazoleglycerol-phosphate dehydratase (IGPDH), EC 4.2.1.19
   D-erythro-1-(Imidazol-4-yl)glycerol 3-phosphate -> Water + 3-(Imidazol-4-yl)-2-oxopropyl phosphate  (cytosol)
   Genes: 871562.3.1189_8.peg

7. Histidinol-phosphate aminotransferase (EC 2.6.1.9) (HSTPTr)
   2-Oxoglutarate + L-Histidinol phosphate <-> L-glutamate + 3-(Imidazol-4-yl)-2-oxopropyl phosphate  (cytosol)
   Genes: 871562.3.1188_9.peg

8. histidinol dehydrogenase (HISTD), EC 1.1.1.23
   Water + L-Histidinol + 2 Nicotinamide adenine dinucleotide -> 3 proton + L-histidine + 2 Nicotinamide adenine dinucleotide - reduced  (cytosol)
   Genes: 871562.3.1187_15.peg

9. Histidine Decarboxylase (HISDC), EC 4.1.1.22, 4.1.1.28
   proton + L-histidine -> Carbon dioxide + Histamine  (cytosol)
   Genes: WP_003843006.1 or HMPREF0168_RS09235

10. L-histidinol:NAD+ oxidoreductase (HISTDOX)
   L-Histidinol + Nicotinamide adenine dinucleotide <-> proton + L-Histidinal + Nicotinamide adenine dinucleotide - reduced  (cytosol)
   Genes: (HMPREF0168_RS01560 or WP_033489041.1) or (WP_033489041.1 or HMPREF0168_RS01560)

11. L-histidinal:NAD+ oxidoreductase (HISTLOX)
   Water + L-Histidinal + Nicotinamide adenine dinucleotide -> 2 proton + L-histidine + Nicotinamide adenine dinucleotide - reduced  (cytosol)
   Genes: (WP_033489041.1 or HMPREF0168_RS01560) or (HMPREF0168_RS01560 or WP_033489041.1)

12. Imidazolonepropionase (IZPN), EC 3.5.2.7
   4-Imidazolone-5-propanoate + Water -> N-Formimidoyl-L-glutamate + proton  (cytosol)
   Genes: WP_003841563.1

13. formimidoylglutamase (FGLU), EC 3.5.3.8
   N-Formimidoyl-L-glutamate + Water + proton -> Formamide + L-glutamate  (cytosol)
   Genes: HMPREF0168_RS03220

14. N-Formyl-L-aspartate amidohydrolase (NFASPAH)
   Water + N-Formyl-L-aspartate <-> L-aspartate + Formate  (cytosol)
   Genes: WP_003841791.1 or HMPREF0168_RS03465